AGORA2 Escherichia coli 99 1753: Pyrimidine catabolism
Organism: Escherichia coli 99 1753
16 reactions and 18 genes.

- 2-Deoxy-5-hydroxymethylcytidine-5-diphosphate + ATP <-> 2-Deoxy-5-hydroxymethylcytidine-5-triphosphate + ADP in the cytosol. ATP:2-deoxy-5-hydroxymethylcytidine-5-diphosphate phosphotransferase, encoded by WP_000963837.1.
- cytosine + Water + proton -> Ammonium + uracil in the cytosol. Cytosine Deaminase (EC 3.5.4.1), encoded by WP_001301830.1 or BB95_RS21130.
- hydrogenphosphate + Uridine <-> alpha-D-Ribose 1-phosphate + uracil in the cytosol. Pyrimidine-Nucleoside Phosphorylase (Uracil) (EC 2.4.2.2, 2.4.2.3), encoded by BB95_RS02710 or WP_000045180.1.
- dCTP + 2 Water -> dUMP + Ammonium + Diphosphate in the cytosol. dCTP aminohydrolase (dUMP-forming), encoded by WP_000553550.1 or BB95_RS10730.
- dUMP + Water -> Deoxyuridine + hydrogenphosphate in the cytosol. 5-Nucleotidase (dUMP) (EC 3.1.3.5, 3.1.3.89), encoded by BB95_RS20415 or BB95_RS07805.
- 5,6-dihydrouracil + Water -> N-carbamoyl-beta-alaninate + proton in the cytosol. Dihydropyrimidinase (5, 6-Dihydrouracil) (EC 3.5.2.2), encoded by BB95_RS01010.
- 5,6-dihydrothymine + Water -> 3-Ureidoisobutyrate + proton in the cytosol. Dihydropyrimidinase (Dihydrothymine) (EC 3.5.2.2), encoded by BB95_RS01010.
- dUTP + Water -> dUMP + proton + Diphosphate in the cytosol. DUTP Diphosphatase (EC 3.6.1.-, 3.6.1.23, 3.6.1.9), encoded by (BB95_RS03735 or WP_000976070.1) or (BB95_RS06335 or WP_001281927.1 or WP_001301859.1).
- 5-Methylcytosine + Water + proton -> Ammonium + Thymine in the cytosol. 5-Methylcytosine aminohydrolase (EC 3.5.4.1), encoded by WP_001301830.1 or BB95_RS21130.
- hydrogenphosphate + Thymidine <-> 2-Deoxy-D-ribose 1-phosphate + Thymine in the cytosol. Thymidine Phosphorylase (EC 2.4.2.2, 2.4.2.4), encoded by BB95_RS23025 or WP_000477811.1.
- Water + UMP -> hydrogenphosphate + Uridine in the cytosol. 5-Nucleotidase (UMP) (EC 3.1.3.5), encoded by BB95_RS20415.
- dCMP + Water -> Deoxycytidine + hydrogenphosphate in the cytosol. 5-Nucleotidase (dCMP) (EC 3.1.3.5, 3.1.3.89), encoded by BB95_RS20415.
- Deoxycytidine + Water + proton -> Deoxyuridine + Ammonium in the cytosol. Deoxycytidine Deaminase (EC 3.5.4.5), encoded by (WP_000553550.1 or BB95_RS10730) or BB95_RS20155.
- CMP + Water -> Cytidine + hydrogenphosphate in the cytosol. 5-Nucleotidase (CMP) (EC 3.1.3.5, 3.1.3.91), encoded by BB95_RS20415.
- Cytidine + Water + proton -> Ammonium + Uridine in the cytosol. Cytidine Deaminase (EC 3.5.4.5), encoded by (BB95_RS10730 or WP_000553550.1) or BB95_RS20155.
- dTMP + Water -> hydrogenphosphate + Thymidine in the cytosol. 5-Nucleotidase (dTMP) (EC 3.1.3.35, 3.1.3.5, 3.1.3.89), encoded by BB95_RS20415.